Pathway: Biosynthesis of cofactors - Methylomarinovum caldicuralii (part 1 of 2)
KEGG pathway mcau01240
Organism: Methylomarinovum caldicuralii (Prokaryotes > Bacteria > other Gammaproteobacteria > Methylomarinovum)
The steps and any description are KEGG's general ones. This genome's genes are matched to them by orthology.
Class: Pathway map

Heme biosynthesis, plants and bacteria, glutamate => heme (module M00121, complete in this genome)
(1) L-Glutamate => L-Glutamyl-tRNA(Glu). tRNA(Glu) + L-Glutamate + ATP <=> L-Glutamyl-tRNA(Glu) + Diphosphate + AMP (R05578, EC 6.1.1.17, 6.1.1.24). Catalysed by glutamyl-tRNA synthetase: MIT9_P1517; nondiscriminating glutamyl-tRNA synthetase: MIT9_P1271.
(2) L-Glutamyl-tRNA(Glu) => (S)-4-Amino-5-oxopentanoate. L-Glutamyl-tRNA(Glu) + NADPH + H+ <=> (S)-4-Amino-5-oxopentanoate + tRNA(Glu) + NADP+ (R04109, EC 1.2.1.70). Catalysed by glutamyl-tRNA reductase: MIT9_P0129.
(3) (S)-4-Amino-5-oxopentanoate => 5-Aminolevulinate. 5-Aminolevulinate <=> (S)-4-Amino-5-oxopentanoate (R02272, EC 5.4.3.8). Catalysed by glutamate-1-semialdehyde 2,1-aminomutase: MIT9_P1628.
(4) 5-Aminolevulinate => Porphobilinogen. 2 5-Aminolevulinate <=> Porphobilinogen + 2 H2O (R00036, EC 4.2.1.24). Catalysed by porphobilinogen synthase: MIT9_P0603.
(5) Porphobilinogen => Hydroxymethylbilane. 4 Porphobilinogen + H2O <=> Hydroxymethylbilane + 4 Ammonia (R00084, EC 2.5.1.61). Catalysed by hydroxymethylbilane synthase: MIT9_P2419.
(6) Hydroxymethylbilane => Uroporphyrinogen III. Hydroxymethylbilane <=> Uroporphyrinogen III + H2O (R03165, EC 4.2.1.75). Catalysed by uroporphyrinogen-III synthase: MIT9_P2418.
(7) Uroporphyrinogen III => Coproporphyrinogen III. Uroporphyrinogen III <=> Coproporphyrinogen III + 4 CO2 (R03197, EC 4.1.1.37). Catalysed by uroporphyrinogen decarboxylase: MIT9_P1665.
(8) Coproporphyrinogen III => Protoporphyrinogen IX. Coproporphyrinogen III + Oxygen <=> Protoporphyrinogen IX + 2 CO2 + 2 H2O (R03220, EC 1.3.3.3). Catalysed by coproporphyrinogen III oxidase: MIT9_P0605.
(9) Protoporphyrinogen IX => Protoporphyrin. Protoporphyrinogen IX + 3 Acceptor <=> Protoporphyrin + 3 Reduced acceptor (R12605, EC 1.3.99.-). Catalysed by protoporphyrinogen IX oxidase: MIT9_P2384.
(10) Protoporphyrin => Heme. Protoporphyrin + Fe2+ <=> Heme + 2 H+ (R00310, EC 4.98.1.1). Catalysed by protoporphyrin/coproporphyrin ferrochelatase: MIT9_P1770.

Pimeloyl-ACP biosynthesis, BioC-BioH pathway, malonyl-ACP => pimeloyl-ACP (module M00572, complete in this genome)
(1) Malonyl-[acyl-carrier protein] => Malonyl-[acp] methyl ester. S-Adenosyl-L-methionine + Malonyl-[acyl-carrier protein] <=> S-Adenosyl-L-homocysteine + Malonyl-[acp] methyl ester (R09543, EC 2.1.1.197). Catalysed by malonyl-CoA O-methyltransferase: MIT9_P1992.
(2) Malonyl-[acp] methyl ester => 3-Ketoglutaryl-[acp] methyl ester. Malonyl-[acp] methyl ester + Malonyl-[acyl-carrier protein] <=> 3-Ketoglutaryl-[acp] methyl ester + CO2 + Acyl-carrier protein (R10115, EC 2.3.1.179, 2.3.1.41). Catalysed by 3-oxoacyl-[acyl-carrier-protein] synthase I: MIT9_P0426, MIT9_P1637; 3-oxoacyl-[acyl-carrier-protein] synthase II: MIT9_P0403, MIT9_P1861.
(3) 3-Ketoglutaryl-[acp] methyl ester => 3-Hydroxyglutaryl-[acp] methyl ester. 3-Ketoglutaryl-[acp] methyl ester + NADPH + H+ <=> 3-Hydroxyglutaryl-[acp] methyl ester + NADP+ (R10116, EC 1.1.1.100). Catalysed by 3-oxoacyl-[acyl-carrier protein] reductase: MIT9_P0404, MIT9_P1863.
(4) 3-Hydroxyglutaryl-[acp] methyl ester => Enoylglutaryl-[acp] methyl ester. 3-Hydroxyglutaryl-[acp] methyl ester <=> Enoylglutaryl-[acp] methyl ester + H2O (R10117, EC 4.2.1.59). Catalysed by 3-hydroxyacyl-[acyl-carrier-protein] dehydratase: MIT9_P2225.
(5) Enoylglutaryl-[acp] methyl ester => Glutaryl-[acp] methyl ester. Enoylglutaryl-[acp] methyl ester + NADPH + H+ <=> Glutaryl-[acp] methyl ester + NADP+ (R10118, EC 1.3.1.10). Catalysed by enoyl-[acyl-carrier protein] reductase I: MIT9_P1682.
(6) Glutaryl-[acp] methyl ester => 3-Ketopimeloyl-[acp] methyl ester. Glutaryl-[acp] methyl ester + Malonyl-[acyl-carrier protein] <=> 3-Ketopimeloyl-[acp] methyl ester + CO2 + Acyl-carrier protein (R10119, EC 2.3.1.179, 2.3.1.41). Catalysed by 3-oxoacyl-[acyl-carrier-protein] synthase I: MIT9_P0426, MIT9_P1637; 3-oxoacyl-[acyl-carrier-protein] synthase II: MIT9_P0403, MIT9_P1861.
(7) 3-Ketopimeloyl-[acp] methyl ester => 3-Hydroxypimeloyl-[acp] methyl ester. 3-Ketopimeloyl-[acp] methyl ester + NADPH + H+ <=> 3-Hydroxypimeloyl-[acp] methyl ester + NADP+ (R10120, EC 1.1.1.100). Catalysed by 3-oxoacyl-[acyl-carrier protein] reductase: MIT9_P0404, MIT9_P1863.
(8) 3-Hydroxypimeloyl-[acp] methyl ester => Enoylpimeloyl-[acp] methyl ester. 3-Hydroxypimeloyl-[acp] methyl ester <=> Enoylpimeloyl-[acp] methyl ester + H2O (R10121, EC 4.2.1.59). Catalysed by 3-hydroxyacyl-[acyl-carrier-protein] dehydratase: MIT9_P2225.
(9) Enoylpimeloyl-[acp] methyl ester => Pimeloyl-[acyl-carrier protein] methyl ester. Enoylpimeloyl-[acp] methyl ester + NADPH + H+ <=> Pimeloyl-[acyl-carrier protein] methyl ester + NADP+ (R10122, EC 1.3.1.10). Catalysed by enoyl-[acyl-carrier protein] reductase I: MIT9_P1682.
(10) Pimeloyl-[acyl-carrier protein] methyl ester => Pimeloyl-[acyl-carrier protein]. Pimeloyl-[acyl-carrier protein] methyl ester + H2O <=> Pimeloyl-[acyl-carrier protein] + Methanol (R09725, EC 3.1.1.85). Catalysed by pimeloyl-[acyl-carrier protein] methyl ester esterase: MIT9_P1993.

Siroheme biosynthesis, glutamyl-tRNA => siroheme (module M00846, complete in this genome)
(1) L-Glutamyl-tRNA(Glu) => (S)-4-Amino-5-oxopentanoate. Reaction R04109 (MIT9_P0129), as in step 2 of module M00121.
(2) (S)-4-Amino-5-oxopentanoate => 5-Aminolevulinate. Reaction R02272 (MIT9_P1628), as in step 3 of module M00121.
(3) 5-Aminolevulinate => Porphobilinogen. Reaction R00036 (MIT9_P0603), as in step 4 of module M00121.
(4) Porphobilinogen => Hydroxymethylbilane. Reaction R00084 (MIT9_P2419), as in step 5 of module M00121.
(5) Hydroxymethylbilane => Uroporphyrinogen III. Reaction R03165 (MIT9_P2418), as in step 6 of module M00121.
(6) Uroporphyrinogen III => Precorrin 2. 2 S-Adenosyl-L-methionine + Uroporphyrinogen III <=> 2 S-Adenosyl-L-homocysteine + Precorrin 2 (R03194, EC 2.1.1.107). Catalysed by uroporphyrin-III C-methyltransferase / precorrin-2 dehydrogenase / sirohydrochlorin ferrochelatase: MIT9_P2162; uroporphyrin-III C-methyltransferase: MIT9_P2417.
(7) Precorrin 2 => Sirohydrochlorin. Precorrin 2 + NAD+ <=> Sirohydrochlorin + NADH + H+ (R03947, EC 1.3.1.76). Catalysed by uroporphyrin-III C-methyltransferase / precorrin-2 dehydrogenase / sirohydrochlorin ferrochelatase: MIT9_P2162.
(8) Sirohydrochlorin => Siroheme. Siroheme + 2 H+ <=> Fe2+ + Sirohydrochlorin (R02864, EC 4.99.1.4). Catalysed by uroporphyrin-III C-methyltransferase / precorrin-2 dehydrogenase / sirohydrochlorin ferrochelatase: MIT9_P2162.

Tetrahydrofolate biosynthesis, GTP => THF (module M00126, complete in this genome)
(1) GTP => Formamidopyrimidine nucleoside triphosphate. GTP + H2O <=> Formamidopyrimidine nucleoside triphosphate (R00428, EC 3.5.4.16). Catalysed by GTP cyclohydrolase IA: MIT9_P1771; GTP cyclohydrolase IB: MIT9_P1582.
(2) Formamidopyrimidine nucleoside triphosphate => 2,5-Diaminopyrimidine nucleoside triphosphate. Formamidopyrimidine nucleoside triphosphate + H2O <=> 2,5-Diaminopyrimidine nucleoside triphosphate + Formate (R05046, EC 3.5.4.16). Catalysed by GTP cyclohydrolase IA: MIT9_P1771; GTP cyclohydrolase IB: MIT9_P1582.
(3) 2,5-Diaminopyrimidine nucleoside triphosphate <=> 2,5-Diamino-6-(5'-triphosphoryl-3',4'-trihydroxy-2'-oxopentyl)-amino-4-oxopyrimidine (R05048, EC 3.5.4.16). Catalysed by GTP cyclohydrolase IA: MIT9_P1771; GTP cyclohydrolase IB: MIT9_P1582.
(4) 2,5-Diamino-6-(5'-triphosphoryl-3',4'-trihydroxy-2'-oxopentyl)-amino-4-oxopyrimidine => 7,8-Dihydroneopterin 3'-triphosphate. 7,8-Dihydroneopterin 3'-triphosphate + H2O <=> 2,5-Diamino-6-(5'-triphosphoryl-3',4'-trihydroxy-2'-oxopentyl)-amino-4-oxopyrimidine (R04639, EC 3.5.4.16). Catalysed by GTP cyclohydrolase IA: MIT9_P1771; GTP cyclohydrolase IB: MIT9_P1582.
(5) 7,8-Dihydroneopterin 3'-triphosphate => Dihydroneopterin phosphate. Reaction R04638. No gene is listed for this step.
(6) Dihydroneopterin phosphate => 7,8-Dihydroneopterin. Reaction R04621. No gene is listed for this step.
* Alternative to steps 5-6: 7,8-Dihydroneopterin 3'-triphosphate => 7,8-Dihydroneopterin. 7,8-Dihydroneopterin 3'-triphosphate + 3 H2O <=> 7,8-Dihydroneopterin + 3 Orthophosphate (R04620, EC 3.1.3.1). Catalysed by alkaline phosphatase: MIT9_P0197; alkaline phosphatase D: MIT9_P0206.
(7) 7,8-Dihydroneopterin => 6-(Hydroxymethyl)-7,8-dihydropterin. 7,8-Dihydroneopterin <=> Glycolaldehyde + 6-(Hydroxymethyl)-7,8-dihydropterin (R03504, EC 4.1.2.25). Catalysed by 7,8-dihydroneopterin aldolase/epimerase/oxygenase: MIT9_P1936.
(8) 6-(Hydroxymethyl)-7,8-dihydropterin => 6-Hydroxymethyl-7,8-dihydropterin diphosphate. ATP + 6-(Hydroxymethyl)-7,8-dihydropterin <=> AMP + 6-Hydroxymethyl-7,8-dihydropterin diphosphate (R03503, EC 2.7.6.3). Catalysed by 2-amino-4-hydroxy-6-hydroxymethyldihydropteridine diphosphokinase: MIT9_P1937, MIT9_P2037.
(9) From the product of step 7: 6-(Hydroxymethyl)-7,8-dihydropterin => Dihydropteroate. 6-(Hydroxymethyl)-7,8-dihydropterin + 4-Aminobenzoate <=> Dihydropteroate + H2O (R03066, EC 2.5.1.15). Catalysed by dihydropteroate synthase: MIT9_P1774.
(10) From the product of step 8: 6-Hydroxymethyl-7,8-dihydropterin diphosphate => Dihydropteroate. 6-Hydroxymethyl-7,8-dihydropterin diphosphate + 4-Aminobenzoate <=> Diphosphate + Dihydropteroate (R03067, EC 2.5.1.15). Catalysed by dihydropteroate synthase: MIT9_P1774.
(11) Dihydropteroate => Dihydrofolate. ATP + Dihydropteroate + L-Glutamate <=> ADP + Orthophosphate + Dihydrofolate (R02237, EC 6.3.2.12, 6.3.2.17). Catalysed by dihydrofolate synthase / folylpolyglutamate synthase: MIT9_P2596.
(12) Dihydrofolate <=> Tetrahydrofolate. Tetrahydrofolate + NAD+ <=> Dihydrofolate + NADH + H+ (R00936, EC 1.5.1.3). Catalysed by dihydrofolate reductase: MIT9_P0582. Alternatively: Tetrahydrofolate + NADP+ <=> Dihydrofolate + NADPH + H+ (R00939, EC 1.5.1.3). Catalysed by dihydrofolate reductase: MIT9_P0582.

Pyrimidine ribonucleotide biosynthesis, UMP => UDP/UTP,CDP/CTP (module M00052, complete in this genome)
(1) UMP <=> UDP. ATP + UMP <=> ADP + UDP (R00158, EC 2.7.4.22). Catalysed by uridylate kinase: MIT9_P0524.
(2) UDP <=> UTP. ATP + UDP <=> ADP + UTP (R00156, EC 2.7.4.6). Catalysed by nucleoside-diphosphate kinase: MIT9_P1454.
(3) UTP => CTP. ATP + UTP + Ammonia <=> ADP + Orthophosphate + CTP (R00571, EC 6.3.4.2). Catalysed by CTP synthase: MIT9_P1878. Alternatively: ATP + UTP + L-Glutamine + H2O <=> ADP + Orthophosphate + CTP + L-Glutamate (R00573, EC 6.3.4.2). Catalysed by CTP synthase: MIT9_P1878.
(4) CTP <=> CDP. ATP + CDP <=> ADP + CTP (R00570, EC 2.7.4.6). Catalysed by nucleoside-diphosphate kinase: MIT9_P1454.

NAD biosynthesis, aspartate => quinolinate => NAD (module M00115, complete in this genome)
(1) L-Aspartate => Iminoaspartate. L-Aspartate + Oxygen <=> Iminoaspartate + Hydrogen peroxide (R00481, EC 1.4.3.16). Catalysed by L-aspartate oxidase: MIT9_P1092.
(2) Iminoaspartate => Quinolinate. Quinolinate + 2 H2O + Orthophosphate <=> Iminoaspartate + Glycerone phosphate (R04292, EC 2.5.1.72). Catalysed by quinolinate synthase: MIT9_P1252.
(3) Quinolinate => Nicotinate D-ribonucleotide. Nicotinate D-ribonucleotide + Diphosphate + CO2 <=> Quinolinate + 5-Phospho-alpha-D-ribose 1-diphosphate (R03348, EC 2.4.2.19). Catalysed by nicotinate-nucleotide pyrophosphorylase (carboxylating): MIT9_P2170.
(4) Nicotinate D-ribonucleotide => Deamino-NAD+. ATP + Nicotinate D-ribonucleotide <=> Diphosphate + Deamino-NAD+ (R03005, EC 2.7.7.18). Catalysed by nicotinate-nucleotide adenylyltransferase: MIT9_P2298.
(5) Deamino-NAD+ => NAD+. ATP + Deamino-NAD+ + L-Glutamine + H2O <=> AMP + Diphosphate + NAD+ + L-Glutamate (R00257, EC 6.3.5.1). Catalysed by NAD+ synthase (glutamine-hydrolysing): MIT9_P2276.

Pantothenate biosynthesis, valine/L-aspartate => pantothenate (module M00119, complete in this genome)
(1) L-Valine <=> 3-Methyl-2-oxobutanoic acid. L-Valine + 2-Oxoglutarate <=> 3-Methyl-2-oxobutanoic acid + L-Glutamate (R01214, EC 2.6.1.42). Catalysed by branched-chain amino acid aminotransferase: MIT9_P1559.
(2) 3-Methyl-2-oxobutanoic acid => 2-Dehydropantoate. 5,10-Methylenetetrahydrofolate + 3-Methyl-2-oxobutanoic acid + H2O <=> Tetrahydrofolate + 2-Dehydropantoate (R01226, EC 2.1.2.11). Catalysed by 3-methyl-2-oxobutanoate hydroxymethyltransferase: MIT9_P2036.
(3) 2-Dehydropantoate => (R)-Pantoate. (R)-Pantoate + NADP+ <=> 2-Dehydropantoate + NADPH + H+ (R02472, EC 1.1.1.169). Catalysed by 2-dehydropantoate 2-reductase: MIT9_P2457.
(4) New starting compound: L-Aspartate => beta-Alanine. L-Aspartate <=> beta-Alanine + CO2 (R00489, EC 4.1.1.11). Catalysed by aspartate 1-decarboxylase: MIT9_P1063.
(5) (R)-Pantoate + beta-Alanine => Pantothenate. ATP + (R)-Pantoate + beta-Alanine <=> AMP + Diphosphate + Pantothenate (R02473, EC 6.3.2.1). Catalysed by pantoate--beta-alanine ligase: MIT9_P2034.

Coenzyme A biosynthesis, pantothenate => CoA (module M00120, complete in this genome)
(1) Pantothenate => D-4'-Phosphopantothenate. ATP + Pantothenate <=> ADP + D-4'-Phosphopantothenate (R03018, EC 2.7.1.33). Catalysed by type III pantothenate kinase: MIT9_P2587.
(2) D-4'-Phosphopantothenate => (R)-4'-Phosphopantothenoyl-L-cysteine. CTP + D-4'-Phosphopantothenate + L-Cysteine <=> CMP + Diphosphate + (R)-4'-Phosphopantothenoyl-L-cysteine (R04231, EC 6.3.2.5). Catalysed by phosphopantothenoylcysteine decarboxylase / phosphopantothenate---cysteine ligase: MIT9_P2261.
(3) (R)-4'-Phosphopantothenoyl-L-cysteine => Pantetheine 4'-phosphate. (R)-4'-Phosphopantothenoyl-L-cysteine <=> Pantetheine 4'-phosphate + CO2 (R03269, EC 4.1.1.36). Catalysed by phosphopantothenoylcysteine decarboxylase / phosphopantothenate---cysteine ligase: MIT9_P2261.
(4) Pantetheine 4'-phosphate => Dephospho-CoA. ATP + Pantetheine 4'-phosphate <=> Diphosphate + Dephospho-CoA (R03035, EC 2.7.7.3). Catalysed by pantetheine-phosphate adenylyltransferase: MIT9_P1970.
(5) Dephospho-CoA => CoA. ATP + Dephospho-CoA <=> ADP + CoA (R00130, EC 2.7.1.24). Catalysed by dephospho-CoA kinase: MIT9_P2253.

Biotin biosynthesis, pimeloyl-ACP/CoA => biotin (module M00123, complete in this genome)
(1) Pimeloyl-[acyl-carrier protein] => 8-Amino-7-oxononanoate. Pimeloyl-[acyl-carrier protein] + L-Alanine <=> 8-Amino-7-oxononanoate + Acyl-carrier protein + CO2 (R10124, EC 2.3.1.47). Catalysed by 8-amino-7-oxononanoate synthase: MIT9_P1002, MIT9_P1994.
(2) New starting compound: Pimeloyl-CoA => 8-Amino-7-oxononanoate. Pimeloyl-CoA + L-Alanine <=> 8-Amino-7-oxononanoate + CoA + CO2 (R03210, EC 2.3.1.47). Catalysed by 8-amino-7-oxononanoate synthase: MIT9_P1002, MIT9_P1994.
(3) 8-Amino-7-oxononanoate => 7,8-Diaminononanoate. S-Adenosyl-L-methionine + 8-Amino-7-oxononanoate <=> S-Adenosyl-4-methylthio-2-oxobutanoate + 7,8-Diaminononanoate (R03231, EC 2.6.1.62). Catalysed by adenosylmethionine---8-amino-7-oxononanoate aminotransferase: MIT9_P0979.
(4) 7,8-Diaminononanoate => Dethiobiotin. ATP + 7,8-Diaminononanoate + CO2 <=> ADP + Orthophosphate + Dethiobiotin (R03182, EC 6.3.3.3). Catalysed by dethiobiotin synthetase: MIT9_P2238.
(5) Dethiobiotin => Biotin. Dethiobiotin + Sulfur donor + 2 S-Adenosyl-L-methionine + 2 e- + 2 H+ <=> Biotin + 2 L-Methionine + 2 5'-Deoxyadenosine (R01078, EC 2.8.1.6). Catalysed by biotin synthase: MIT9_P1995.

Molybdenum cofactor biosynthesis, GTP => molybdenum cofactor (module M00880, complete in this genome)
(1) GTP => (8S)-3',8-Cyclo-7,8-dihydroguanosine 5'-triphosphate. GTP + S-Adenosyl-L-methionine + Reduced acceptor <=> (8S)-3',8-Cyclo-7,8-dihydroguanosine 5'-triphosphate + 5'-Deoxyadenosine + L-Methionine + Acceptor (R09394, EC 4.1.99.22). Catalysed by GTP 3',8-cyclase: MIT9_P0990.
(2) (8S)-3',8-Cyclo-7,8-dihydroguanosine 5'-triphosphate => Precursor Z. (8S)-3',8-Cyclo-7,8-dihydroguanosine 5'-triphosphate + H2O <=> Precursor Z + Diphosphate (R11372, EC 4.6.1.17). Catalysed by cyclic pyranopterin monophosphate synthase: MIT9_P0943.
(3) Precursor Z => Molybdopterin. Precursor Z + 2 Thiocarboxy-[sulfur-carrier protein] <=> Molybdopterin + 2 Sulfur-carrier protein (R09395, EC 2.8.1.12). Catalysed by molybdopterin synthase catalytic subunit: MIT9_P0945.
(4) Molybdopterin => Adenylated molybdopterin. ATP + Molybdopterin <=> Diphosphate + Adenylated molybdopterin (R09726, EC 2.7.7.75). Catalysed by molybdopterin adenylyltransferase: MIT9_P0025.
(5) Adenylated molybdopterin => Molybdoenzyme molybdenum cofactor. Adenylated molybdopterin + Molybdate <=> Molybdoenzyme molybdenum cofactor + AMP + H2O (R09735, EC 2.10.1.1). Catalysed by molybdopterin molybdotransferase: MIT9_P1422, MIT9_P2237.

Adenine ribonucleotide biosynthesis, IMP => ADP,ATP (module M00049, complete in this genome)
(1) IMP => N6-(1,2-Dicarboxyethyl)-AMP. GTP + IMP + L-Aspartate <=> GDP + Orthophosphate + N6-(1,2-Dicarboxyethyl)-AMP (R01135, EC 6.3.4.4). Catalysed by adenylosuccinate synthase: MIT9_P0359.
(2) N6-(1,2-Dicarboxyethyl)-AMP => AMP. N6-(1,2-Dicarboxyethyl)-AMP <=> Fumarate + AMP (R01083, EC 4.3.2.2). Catalysed by adenylosuccinate lyase: MIT9_P0571.
(3) AMP => ADP. ATP + AMP <=> 2 ADP (R00127, EC 2.7.4.3). Catalysed by adenylate kinase: MIT9_P1152.
(4) ADP => ATP. ATP + NDP <=> ADP + Nucleoside triphosphate (R00331, EC 2.7.4.6). Catalysed by nucleoside-diphosphate kinase: MIT9_P1454.

C1-unit interconversion, prokaryotes (module M00140, complete in this genome)
(1) Tetrahydrofolate => 5,10-Methylenetetrahydrofolate. 5,10-Methylenetetrahydrofolate + Glycine + H2O <=> Tetrahydrofolate + L-Serine (R00945, EC 2.1.2.1). Catalysed by glycine hydroxymethyltransferase: MIT9_P1388.
(2) 5,10-Methylenetetrahydrofolate <=> 5,10-Methenyltetrahydrofolate. 5,10-Methylenetetrahydrofolate + NADP+ <=> 5,10-Methenyltetrahydrofolate + NADPH (R01220, EC 1.5.1.5). Catalysed by methylenetetrahydrofolate/methylenetetrahydromethanopterin dehydrogenase (NADP+): MIT9_P1269.
(3) 5,10-Methenyltetrahydrofolate <=> 10-Formyltetrahydrofolate. 5,10-Methenyltetrahydrofolate + H2O <=> 10-Formyltetrahydrofolate + H+ (R01655, EC 3.5.4.9). Catalysed by methenyltetrahydrofolate cyclohydrolase: MIT9_P1268.
(4) 10-Formyltetrahydrofolate => Tetrahydrofolate. Tetrahydrofolate + Formate + ATP <=> ADP + Orthophosphate + 10-Formyltetrahydrofolate (R00943, EC 6.3.4.3). Catalysed by formate--tetrahydrofolate ligase: MIT9_P0454.

Lipoic acid biosynthesis, plants and bacteria, octanoyl-ACP => dihydrolipoyl-E2/H (module M00881, complete in this genome)
(1) Octanoyl-[acp] => [Lipoyl-carrier protein E2]-N6-octanoyl-L-lysine. Octanoyl-[acp] + Lipoyl-carrier protein E2 <=> [Lipoyl-carrier protein E2]-N6-octanoyl-L-lysine + Acyl-carrier protein (R12427, EC 2.3.1.181). Catalysed by lipoyl(octanoyl) transferase: MIT9_P0342.
(2) [Lipoyl-carrier protein E2]-N6-octanoyl-L-lysine => Enzyme N6-(dihydrolipoyl)lysine. [Lipoyl-carrier protein E2]-N6-octanoyl-L-lysine + [Fe-S] cluster scaffold protein carrying a [4Fe-4S]2+ cluster + 2 S-Adenosyl-L-methionine + 2 Reduced [2Fe-2S] ferredoxin + 8 H+ <=> Enzyme N6-(dihydrolipoyl)lysine + [Fe-S] cluster scaffold protein + 2 Hydrogen sulfide + 4 Fe2+ + 2 L-Methionine + 2 5'-Deoxyadenosine + 2 Oxidized [2Fe-2S] ferredoxin (R12423, EC 2.8.1.8). Catalysed by lipoyl synthase: MIT9_P0343.
(3) From the substrate of step 1: Octanoyl-[acp] => [Glycine cleavage system H]-N6-octanoyl-L-lysine. Octanoyl-[acp] + Glycine cleavage system H <=> [Glycine cleavage system H]-N6-octanoyl-L-lysine + Acyl-carrier protein (R12428, EC 2.3.1.181). Catalysed by lipoyl(octanoyl) transferase: MIT9_P0342.
(4) [Glycine cleavage system H]-N6-octanoyl-L-lysine => Dihydrolipoylprotein. [Glycine cleavage system H]-N6-octanoyl-L-lysine + [Fe-S] cluster scaffold protein carrying a [4Fe-4S]2+ cluster + 2 S-Adenosyl-L-methionine + 2 Reduced [2Fe-2S] ferredoxin + 8 H+ <=> Dihydrolipoylprotein + [Fe-S] cluster scaffold protein + 2 Hydrogen sulfide + 4 Fe2+ + 2 L-Methionine + 2 5'-Deoxyadenosine + 2 Oxidized [2Fe-2S] ferredoxin (R12424, EC 2.8.1.8). Catalysed by lipoyl synthase: MIT9_P0343.

Glutathione biosynthesis, glutamate => glutathione (module M00118, complete in this genome)
(1) L-Glutamate => gamma-L-Glutamyl-L-cysteine. ATP + L-Glutamate + L-Cysteine <=> ADP + Orthophosphate + gamma-L-Glutamyl-L-cysteine (R00894, EC 6.3.2.2). Catalysed by glutamate---cysteine ligase: MIT9_P0075.
